One subsystem of Lactobacillus plantarum strain 299v (Tjmoutinho/Lactobacillus), a genome-scale metabolic model of Lactiplantibacillus plantarum: 9 reactions and 20 genes.
The model file names no subsystems; reactions are grouped by the subsystem or pathway that their identifiers have in BiGG, VMH, KEGG or MetaCyc, so a group may be only a fragment of its pathway.

1. (R)-Lactate:ferricytochrome-c 2-oxidoreductase, EC 1.1.2.4
   2 Cytochrome c3+ + D-Lactate <-> Pyruvate + 2 H+ + 2 Cytochrome c2+  (cytosol)
   Genes: 1590_._349_._peg_._2585 or 1590_._349_._peg_._496

2. Pyruvate:oxygen 2-oxidoreductase (phosphorylating), EC 1.2.3.3
   O2 + Phosphate + Pyruvate + H+ -> CO2 + H2O2 + Acetylphosphate  (cytosol)
   Genes: 1590_._349_._peg_._1033 or 1590_._349_._peg_._1035 or 1590_._349_._peg_._1387 or 1590_._349_._peg_._2565 or 1590_._349_._peg_._2567

3. ATP:pyruvate,water phosphotransferase, EC 2.7.9.2
   H2O + ATP + Pyruvate -> Phosphate + AMP + Phosphoenolpyruvate + 3 H+  (cytosol)
   Genes: 1590_._349_._peg_._2503

4. (R)-Lactate:NAD+ oxidoreductase, EC 1.1.1.28
   NAD + D-Lactate <-> NADH + Pyruvate + H+  (cytosol)
   Genes: (1590_._349_._peg_._2585 or 1590_._349_._peg_._496) or (1590_._349_._peg_._2585 or 1590_._349_._peg_._496)

5. (S)-Lactate:ferricytochrome-c 2-oxidoreductase, EC 1.1.2.3
   2 Cytochrome c3+ + L-Lactate <-> Pyruvate + 2 H+ + 2 Cytochrome c2+  (cytosol)
   Genes: 1590_._349_._peg_._1775 or 1590_._349_._peg_._1940 or 1590_._349_._peg_._2757 or 1590_._349_._peg_._2934 or 1590_._349_._peg_._3024

6. Acetyl-CoA:formate C-acetyltransferase, EC 2.3.1.54
   Acetyl-CoA + Formate <-> CoA + Pyruvate  (cytosol)
   Genes: (1590_._349_._peg_._1411 or 1590_._349_._peg_._823) or (1590_._349_._peg_._1413 or 1590_._349_._peg_._824)

7. oxaloacetate carboxy-lyase (pyruvate-forming), EC 1.1.1.38, 1.1.1.40, 4.1.1.112
   Oxaloacetate + H+ -> CO2 + Pyruvate  (cytosol)
   Genes: 1590_._349_._peg_._67

8. (S)-malate:NAD+ oxidoreductase (decarboxylating), EC 1.1.1.38, 1.1.1.39
   NAD + L-Malate -> NADH + CO2 + Pyruvate  (cytosol)
   Genes: 1590_._349_._peg_._2375

9. (S)-Malate:NADP+ oxidoreductase(oxaloacetate-decarboxylating), EC 1.1.1.40
   NADP + L-Malate -> NADPH + CO2 + Pyruvate  (cytosol)
   Genes: 1590_._349_._peg_._1778

Subsystem: Pyruvate metabolism